Cardiolipin Biosynthesis CL(a-15:0/18:2(9Z,11Z)/18:2(9Z,11Z)/a-21:0) (SMP0241963)

Organism: Homo sapiens
Category: Metabolite Pathway / Metabolic

Description:
Cardiolipin (CL) is an important component of the inner mitochondrial membrane where it constitutes about 20% of the total lipid composition. It is essential for the optimal function of numerous enzymes that are involved in mitochondrial energy metabolism (Wikipedia). Cardiolipin biosynthesis occurs mainly in the mitochondria, but there also exists an alternative synthesis route for CDP-diacylglycerol that takes place in the endoplasmic reticulum. This second route may supplement this pathway. All membrane-localized enzymes are coloured dark green in the image. First, dihydroxyacetone phosphate (or glycerone phosphate) from glycolysis is used by the cytosolic enzyme glycerol-3-phosphate dehydrogenase [NAD(+)] to synthesize sn-glycerol 3-phosphate. Second, the mitochondrial outer membrane enzyme glycerol-3-phosphate acyltransferase esterifies an acyl-group to the sn-1 position of sn-glycerol 3-phosphate to form 1-acyl-sn-glycerol 3-phosphate (lysophosphatidic acid or LPA). Third, the enzyme 1-acyl-sn-glycerol-3-phosphate acyltransferase converts LPA into phosphatidic acid (PA or 1,2-diacyl-sn-glycerol 3-phosphate) by esterifying an acyl-group to the sn-2 position of the glycerol backbone. PA is then transferred to the inner mitochondrial membrane to continue cardiolipin synthesis. Fourth, magnesium-dependent phosphatidate cytidylyltransferase catalyzes the conversion of PA into CDP-diacylglycerol. Fifth, CDP-diacylglycerol--glycerol-3-phosphate 3-phosphatidyltransferase synthesizes phosphatidylglycerophosphate (PGP). Sixth, phosphatidylglycerophosphatase and protein-tyrosine phosphatase dephosphorylates PGP to form phosphatidylglycerol (PG). Last, cardiolipin synthase catalyzes the synthesis of cardiolipin by transferring a phosphatidyl group from a second CDP-diacylglycerol to PG. It requires a divalent metal cation cofactor.

Reactions among these elements:
1. Dihydroxyacetone phosphate + NADH => Glycerol 3-phosphate + NAD; catalysed by Glycerol-3-phosphate dehydrogenase [NAD(+)], cytoplasmic (GPD1)

Proteins:
Glycerol-3-phosphate dehydrogenase [NAD(+)], cytoplasmic (GPD1, P21695); 1-Acyl-sn-glycerol-3-phosphate acyltransferase epsilon (AGPAT5, Q9NUQ2); Phosphatidate cytidylyltransferase 2 (CDS2, O95674); CDP-diacylglycerol--glycerol-3-phosphate 3-phosphatidyltransferase, mitochondrial (PGS1, Q32NB8); Phosphatidylglycerophosphatase and protein-tyrosine phosphatase 1 (PTPMT1, Q8WUK0); Cardiolipin synthase (CRLS1, Q9UJA2); Glycerol-3-phosphate acyltransferase

Genes in the diagram:
GPAM

Metabolites:
(9Z,11Z)-Octadecadienoyl-CoA; Anteisopentadecanoyl-CoA; CDP-DG(18:2(9Z,11Z)/a-21:0); CDP-DG(a-15:0/18:2(9Z,11Z)); Coenzyme A; Cytidine monophosphate; Cytidine triphosphate; Dihydroxyacetone phosphate; Glycerol 3-phosphate; Hydrogen Ion; NAD; NADH; PG(16:0/16:0); Phosphate; Pyrophosphate; Water

References:
PMID 16678169, PMID 21173190, PMID 22409430, PMID 18238778, PMID 16460752, PMID 24549054, PMID 7772607, PMID 14702039, PMID 17974005